121 (SBRG/bigg_models): Alternate Carbon Metabolism
Organism: an organism or community that the file does not name
164 reactions and 146 genes.

- D-Ribulose 5-phosphate ⇌ D-Arabinose 5-phosphate in the cytosol. Arabinose-5-phosphate isomerase (EC 5.3.1.13), encoded by E2348C_3476 or E2348C_2965.
- 1,4-alpha-D-glucan → Maltohexaose in the cytosol. Alpha-amylase, encoded by E2348C_2045.
- Maltose + Maltohexaose → D-Glucose + Maltoheptaose in the cytosol. Amylomaltase (maltohexaose) (EC 2.4.1.25), encoded by E2348C_3661.
- D-Glucose ⇌ D-Fructose in the cytosol. Xylose isomerase (EC 5.3.1.5), encoded by E2348C_3817.
- D-Fructose + ATP → D-Fructose 6-phosphate + ADP + H+ in the cytosol. Hexokinase (D-fructose:ATP) (EC 2.7.1.1, 2.7.1.4), encoded by E2348C_0330.
- Allulose 6-phosphate ⇌ D-Fructose 6-phosphate in the cytosol. Allulose 6-phosphate epimerase (EC 5.1.3, 5.1.3.-), encoded by E2348C_4414.
- H2O + D-Fructose 6-phosphate → D-Fructose + Phosphate in the cytosol. D-fructose 6-phosphate phosphatase, encoded by E2348C_0773.
- NAD+ + D-Mannitol 1-phosphate ⇌ D-Fructose 6-phosphate + NADH + H+ in the cytosol. Mannitol-1-phosphate 5-dehydrogenase (EC 1.1.1.17), encoded by E2348C_3846.
- D-Mannose 6-phosphate ⇌ D-Fructose 6-phosphate in the cytosol. Mannose-6-phosphate isomerase (EC 5.3.1.8), encoded by E2348C_1698.
- H2O + Maltoheptaose → D-Glucose + Maltohexaose in the cytosol. Maltodextrin glucosidase (maltoheptaose) (EC 3.2.1.20), encoded by E2348C_0338.
- Maltohexaose + H2O → D-Glucose + Maltopentaose in the cytosol. Maltodextrin glucosidase (maltohexaose) (EC 3.2.1.20), encoded by E2348C_0338.
- Maltose + Maltopentaose → D-Glucose + Maltohexaose in the cytosol. Amylomaltase (maltopentaose) (EC 2.4.1.25), encoded by E2348C_3661.
- Maltohexaose + Phosphate ⇌ Maltopentaose + D-Glucose 1-phosphate in the cytosol. Maltodextrin phosphorylase (maltohexaose) (EC 2.4.1.1), encoded by E2348C_3662.
- Maltopentaose + Phosphate ⇌ D-Glucose 1-phosphate + Maltotetraose in the cytosol. Maltodextrin phosphorylase (maltopentaose) (EC 2.4.1.1), encoded by E2348C_3662.
- Phosphate + Maltoheptaose ⇌ Maltohexaose + D-Glucose 1-phosphate in the cytosol. Maltodextrin phosphorylase (maltoheptaose) (EC 2.4.1.1), encoded by E2348C_3662.
- D-Glucose 1-phosphate ⇌ D-Glucose 6-phosphate in the cytosol. Phosphoglucomutase (EC 5.4.2.2, 5.4.2.5, 5.4.2.8), encoded by E2348C_2958 or E2348C_0580.
- UDPglucose + D-Glucose 6-phosphate → H+ + alpha,alpha'-Trehalose 6-phosphate + UDP in the cytosol. Alpha,alpha-trehalose-phosphate synthase (UDP-forming) (EC 2.4.1.15), encoded by E2348C_2017.
- alpha,alpha'-Trehalose 6-phosphate + H2O → D-Glucose 6-phosphate + D-Glucose in the cytosol. Trehalose-6-phosphate hydrolase (EC 3.2.1.122, 3.2.1.93), encoded by E2348C_4565.
- alpha,alpha'-Trehalose 6-phosphate + H2O → Phosphate + Trehalose in the cytosol. Trehalose-phosphatase (EC 3.1.3.12), encoded by E2348C_2018.
- H2O + Trehalose → 2 D-Glucose in the cytosol. Alpha,alpha-trehalase (EC 3.2.1.28), encoded by E2348C_3761.
- UDPglucose + alpha-D-Galactose 1-phosphate ⇌ D-Glucose 1-phosphate + UDPgalactose in the cytosol. UDPglucose--hexose-1-phosphate uridylyltransferase (EC 2.7.7.12), encoded by E2348C_0635.
- UDPglucose ⇌ UDPgalactose in the cytosol. UDPglucose 4-epimerase (EC 5.1.3.2), encoded by E2348C_0636.
- Maltotetraose + Maltose → D-Glucose + Maltopentaose in the cytosol. Amylomaltase (maltotetraose) (EC 2.4.1.25), encoded by E2348C_3661.
- H2O + Maltopentaose → Maltotetraose + D-Glucose in the cytosol. Maltodextrin glucosidase (maltopentaose) (EC 3.2.1.20, 3.2.1.74), encoded by E2348C_0338.
- Maltotetraose + H2O → D-Glucose + Maltotriose in the cytosol. Maltodextrin glucosidase (maltotetraose), encoded by E2348C_0338.
- Maltose + Maltotriose → Maltotetraose + D-Glucose in the cytosol. Amylomaltase (maltotriose) (EC 2.4.1.25), encoded by E2348C_3661.
- H2O + Maltotriose → Maltose + D-Glucose in the cytosol. Maltodextrin glucosidase (maltotriose) (EC 3.2.1.20), encoded by E2348C_0338.
- 1,4-alpha-D-glucan → Maltohexaose in the periplasm. Alpha-amylase (periplasm), encoded by E2348C_3823.
- H2O + Arbutin 6-phosphate → D-Glucose 6-phosphate + Hydroquinone in the cytosol. Arbutin 6-phosphate glucohydrolase (EC 3.2.1.86), encoded by E2348C_3154.
- Acetyl-CoA + Acetoacetate → Acetate + Acetoacetyl-CoA in the cytosol. Acetyl-CoA:acetoacetyl-CoA transferase (EC 2.8.3.8, 2.8.3.9), encoded by E2348C_2366 and E2348C_2367.
- H2O + N-acetylmuramate 6-phosphate → N-Acetyl-D-glucosamine 6-phosphate + D-Lactate in the cytosol. N-acetylmuramate 6-phosphate hydrolase (EC 4.2.1.126), encoded by E2348C_2613.
- N-Acetyl-D-glucosamine 6-phosphate + H2O → Acetate + D-Glucosamine 6-phosphate in the cytosol. N-acetylglucosamine-6-phosphate deacetylase (EC 3.5.1.25), encoded by E2348C_0559.
- D-Glucosamine 6-phosphate + H2O → Ammonium + D-Fructose 6-phosphate in the cytosol. Glucosamine-6-phosphate deaminase (EC 3.5.99.6), encoded by E2348C_0560.
- N-Acetyl-D-mannosamine 6-phosphate ⇌ N-Acetyl-D-glucosamine 6-phosphate in the cytosol. N-acetylmannosamine 6-phosphate epimerase (EC 5.1.3.9), encoded by E2348C_3495.
- N-Acetylneuraminate → Pyruvate + N-Acetyl-D-mannosamine in the cytosol. N-Acetylneuraminate lyase (EC 4.1.3.3), encoded by E2348C_3497.
- N-Acetyl-D-mannosamine + ATP → ADP + N-Acetyl-D-mannosamine 6-phosphate + H+ in the cytosol. N-acetyl-D-mannosamine kinase (EC 2.7.1.60), encoded by E2348C_3494.
- 2-Dehydro-3-deoxy-D-galactonate 6-phosphate ⇌ Pyruvate + Glyceraldehyde 3-phosphate in the cytosol. 2-dehydro-3-deoxy-6-phosphogalactonate aldolase (EC 4.1.2.21, 4.1.2.55), encoded by E2348C_4004.
- D-Tagatose 1,6-biphosphate ⇌ Dihydroxyacetone phosphate + Glyceraldehyde 3-phosphate in the cytosol. Tagatose-bisphosphate aldolase (EC 4.1.2.40), encoded by (E2348C_3416 and E2348C_3423) or (E2348C_2240 and E2348C_2241).
- L-Fuculose 1-phosphate ⇌ L-Lactaldehyde + Dihydroxyacetone phosphate in the cytosol. L-fuculose 1-phosphate aldolase (EC 4.1.2.17), encoded by E2348C_3004 or E2348C_3067.
- Glycerol 3-phosphate + NADP+ ⇌ NADPH + Dihydroxyacetone phosphate + H+ in the cytosol. Glycerol-3-phosphate dehydrogenase (NADP) (EC 1.1.1.94), encoded by E2348C_3857.
- L-Rhamnulose 1-phosphate ⇌ L-Lactaldehyde + Dihydroxyacetone phosphate in the cytosol. Rhamnulose-1-phosphate aldolase (EC 4.1.2.19), encoded by E2348C_4207.
- H2O + NAD+ + L-Lactaldehyde → NADH + 2 H+ + L-Lactate in the cytosol. Lactaldehyde dehydrogenase (EC 1.2.1.22), encoded by E2348C_1553.
- H+ + L-Lactaldehyde + NADH ⇌ (S)-Propane-1,2-diol + NAD+ in the cytosol. Lacaldehyde reductase (S-propane-1,2-diol forming) (EC 1.1.1.77), encoded by E2348C_3066.
- (S)-Propane-1,2-diol → H2O + Propanal in the cytosol. Propanediol dehydratase (EC 4.2.1.28), encoded by E2348C_2133 and E2348C_2132 and E2348C_2134.
- Propanal + H2O + NADP+ → NADPH + 2 H+ + Propionate (n-C3:0) in the cytosol. Aldehyde dehydrogenase (propanal, NADP), encoded by E2348C_3837.
- CoA + ATP + Propionate (n-C3:0) → ADP + Phosphate + Propanoyl-CoA in the cytosol. Acetate-CoA ligase (ADP-forming) (EC 6.2.1.13), encoded by E2348C_4392.
- H2O + Propanoyl-CoA + Oxaloacetate → 2-Methylcitrate + H+ + CoA in the cytosol. 2-methylcitrate synthase (EC 2.3.3.5), encoded by E2348C_0292.
- 2-Methylcitrate → H2O + cis-2-Methylaconitate in the cytosol. 2-methylcitrate dehydratase (EC 4.2.1.79), encoded by E2348C_0293.
- H2O + cis-2-Methylaconitate ⇌ methylisocitrate in the cytosol. 2-methylisocitrate dehydratase (EC 4.2.1.99), encoded by E2348C_0121.
- methylisocitrate ⇌ Pyruvate + Succinate in the cytosol. Methylisocitrate lyase (EC 4.1.3.30), encoded by E2348C_0291.
- Succinate + Propanoyl-CoA → Succinyl-CoA + Propionate (n-C3:0) in the cytosol. Propanoyl-CoA: succinate CoA-transferase (EC 2.8.3.1), encoded by scpC.
- Propanoyl phosphate + ADP ⇌ Propionate (n-C3:0) + ATP in the cytosol. Propionate kinase (EC 2.7.2.15), encoded by E2348C_3405.
- Succinyl-CoA → (S)-Methylmalonyl-CoA in the cytosol. Methylmalonyl-CoA mutase, encoded by scpC.
- Succinyl-CoA → R Methylmalonyl CoA in the cytosol. Methylmalonyl-CoA mutase (EC 5.4.99.2), encoded by scpC.
- Propanoyl-CoA + Phosphate → Propanoyl phosphate + CoA in the cytosol. Phosphate acetyltransferase (EC 2.3.1.222, 2.3.1.8), encoded by E2348C_2437.
- (S)-Propane-1,2-diol [extracellular] ⇌ (S)-Propane-1,2-diol [cytosol]. S-Propane-1,2-diol facilitated transport, encoded by E2348C_2129.
- Adenosine + H2O → Adenine + D-Ribose in the cytosol. Adenosine hydrolase (EC 3.2.2.1, 3.2.2.7, 3.2.2.8), encoded by E2348C_0030.
- D-Ribose + ATP → H+ + alpha-D-Ribose 5-phosphate + ADP in the cytosol. Ribokinase (EC 2.7.1.15), encoded by E2348C_4062.
- alpha-D-Ribose 1-phosphate ⇌ alpha-D-Ribose 5-phosphate in the cytosol. Phosphopentomutase (EC 5.4.2, 5.4.2.2, 5.4.2.7), encoded by E2348C_3624 or E2348C_4681.
- H2O + alpha-D-Ribose 5-phosphate → D-Ribose + Phosphate in the cytosol. Ribose 5-phosphate phosphatase, encoded by E2348C_0773.
- H+ + D-Glyceraldehyde + NADH ⇌ NAD+ + Glycerol in the cytosol. Alcohol dehydrogenase (glycerol) (EC 1.1.1.21, 1.1.1.72), encoded by E2348C_0303.
- NAD+ + Glycerol → H+ + Dihydroxyacetone + NADH in the cytosol. Glycerol dehydrogenase (EC 1.1.1.6), encoded by E2348C_4258.
- Dihydroxyacetone + Phosphoenolpyruvate → Dihydroxyacetone phosphate + Pyruvate in the cytosol. Dihydroxyacetone phosphotransferase (EC 2.7.1.121), encoded by E2348C_1324 and E2348C_1323 and E2348C_1322 and E2348C_2601 and E2348C_2602.
- Glycerol + ATP → Glycerol 3-phosphate + ADP + H+ in the cytosol. Glycerol kinase (EC 2.7.1.30), encoded by E2348C_4230.
- Glycerol 3-phosphate + H2O → Glycerol + Phosphate in the cytosol. Glycerol-3-phosphatase (EC 3.1.3.2, 3.1.3.21), encoded by E2348C_0773.
- NAD+ + H2O + Butanal → 2 H+ + NADH + Butyrate (n-C4:0) in the cytosol. Aldehyde dehydrogenase (butanal, NAD), no gene assigned.
- Acetyl-CoA + Butyrate (n-C4:0) → Acetate + Butanoyl-CoA in the cytosol. Acetyl-CoA:butyrate-CoA transferase (EC 2.8.3.8), encoded by E2348C_2366 and E2348C_2367.
- ATP + D-Allose → H+ + ADP + D-Allose 6-phosphate in the cytosol. Allose kinase (EC 2.7.1.55), encoded by E2348C_4413.
- D-Allose 6-phosphate ⇌ Allulose 6-phosphate in the cytosol. Allose 6-phosphate isomerase (EC 5.3.1.6), encoded by E2348C_4419.
- Allantoate + 2 H+ + 2 H2O → 2 Ammonium + (-)-Ureidoglycolate + CO2 in the cytosol. Allantoate amidohydrolase (EC 3.5.3.9), encoded by E2348C_0449.
- NAD+ + (-)-Ureidoglycolate → Oxalureate + H+ + NADH in the cytosol. Ureidoglycolate dehydrogenase (EC 1.1.1.154, 1.1.1.350), encoded by E2348C_0450.
- D-Altronate → H2O + 2-Dehydro-3-deoxy-D-gluconate in the cytosol. Altronate hydrolase (EC 4.2.1.7), encoded by E2348C_3384.
- 2-Dehydro-3-deoxy-D-gluconate + ATP → 2-Dehydro-3-deoxy-D-gluconate 6-phosphate + H+ + ADP in the cytosol. 2-dehydro-3-deoxygluconokinase (EC 2.7.1.178, 2.7.1.45), encoded by E2348C_3768.
- L-Arabinose ⇌ L-Ribulose in the cytosol. L-arabinose isomerase (EC 5.3.1.4, 5.3.1.5), encoded by E2348C_0063.
- ATP + L-Ribulose → L-Ribulose 5-phosphate + H+ + ADP in the cytosol. L-ribulokinase (L-ribulose) (EC 2.7.1.16), encoded by E2348C_0064.
- L-Ribulose 5-phosphate ⇌ D-Xylulose 5-phosphate in the cytosol. L-ribulose-phosphate 4-epimerase (EC 5.1.3.4), encoded by E2348C_4521 or E2348C_3836 or E2348C_0062.
- L-ascorbate-6-phosphate + H2O → 3-keto-L-gulonate-6-phosphate + H+ in the cytosol. L-ascorbate 6-phosphate lactonase (EC 3.1.1, 3.1.1.-), encoded by E2348C_4515.
- H+ + 3-keto-L-gulonate-6-phosphate → CO2 + L-Xylulose 5-phosphate in the cytosol. 3-keto-L-gulonate 6-phosphate decarboxylase (EC 4.1.1.85), encoded by E2348C_4519 or E2348C_3834.
- L-Xylulose 5-phosphate → L-Ribulose 5-phosphate in the cytosol. L-xylulose 5-phosphate 3-epimerase (EC 5.-.-.-, 5.1.3.22), encoded by E2348C_4520.
- Cytidine + H2O → Cytosine + D-Ribose in the cytosol. Cytidine hydrolase (EC 3.2.2.3, 3.2.2.8), encoded by E2348C_2308 or E2348C_0544 or E2348C_0030.
- 2,3-diaminopropionate + H2O → Pyruvate + 2 Ammonium in the cytosol. 2,3-diaminopropionate amonnia lyase (EC 4.3.1.15), encoded by E2348C_3123.
- diacetylchitobiose-6-phosphate + H2O → N-Acetyl-D-glucosamine + N-Acetyl-D-glucosamine 6-phosphate in the cytosol. Diacetylchitobiose-6-phosphate hydrolase, encoded by E2348C_1862.
- 2-Dehydro-3-deoxy-D-galactonate + ATP → 2-Dehydro-3-deoxy-D-galactonate 6-phosphate + ADP + H+ in the cytosol. 2-dehydro-3-deoxygalactonokinase (EC 2.7.1.178, 2.7.1.58), encoded by E2348C_4005.
- 3 H+ + 6,7-Dihydropteridine + NADPH → 5,6,7,8-tetrahydropteridine + NADP+ in the cytosol. Dihydropteridine reductase (EC 1.5.1.34), encoded by E2348C_0478. Closed in the default model.
- 6,7-Dihydropteridine + 3 H+ + NADH → 5,6,7,8-tetrahydropteridine + NAD+ in the cytosol. Dihydropteridine reductase (NADH) (EC 1.5.1.34), encoded by E2348C_0478. Closed in the default model.
- 2,5-diketo-D-gluconate + H+ + NADPH → 2-Dehydro-L-gulonate + NADP+ in the cytosol. 2,5-diketo-D-gluconate reductase, encoded by E2348C_0207 or E2348C_3298.
- H+ + NADH + 2-Dehydro-L-gulonate → NAD+ + D-Gluconate in the cytosol. 2-Dehydro-L-gulonate reductase to gluconate (NADH), encoded by E2348C_3805.
- D-Gluconate + ATP → 6-Phospho-D-gluconate + ADP + H+ in the cytosol. Gluconokinase (EC 2.7.1.12), encoded by E2348C_3682.
- NADPH + H+ + 2-Dehydro-L-gulonate → D-Gluconate + NADP+ in the cytosol. 2-Dehydro-L-gulonate reductase to gluconate (NADPH), encoded by E2348C_3805.
- H+ + 2-Dehydro-L-gulonate + NADH → NAD+ + L-Idonate in the cytosol. 2-dehydro-L-gulonate reductase (NADH), encoded by E2348C_3805.
- NADPH + H+ + 2-Dehydro-L-gulonate → NADP+ + L-Idonate in the cytosol. 2-dehydro-L-gulonate reductase (NADPH), encoded by E2348C_3805.
- 2,5-diketo-D-gluconate + H+ + NADH → NAD+ + 5-Dehydro-D-gluconate in the cytosol. 2,5-diketo-D-gluconate reductase (NADH), encoded by E2348C_3805.
- NADPH + H+ + 2,5-diketo-D-gluconate → NADP+ + 5-Dehydro-D-gluconate in the cytosol. 2,5-diketo-D-gluconate reductase (NADPH) (EC 1.1.1, 1.1.1.215), encoded by E2348C_3805.
- H+ + NADH + 2,3-Dioxo-L-gulonate → 3-Dehydro-L-gulonate + NAD+ in the cytosol. 2,3 dioxo-L-gulonate reductase (EC 1.1.1.130), encoded by E2348C_3827.
- 3-Dehydro-L-gulonate + ATP → H+ + 3-keto-L-gulonate-6-phosphate + ADP in the cytosol. 3-keto-L-gulonate kinase (EC 2.7.1.53), encoded by E2348C_3833.
- D-tartrate → Oxaloacetate + H2O in the cytosol. D(-)-tartrate dehydratase (EC 4.2.1.81), encoded by E2348C_1697.
- L-Fucose ⇌ L-fuculose in the cytosol. L-fucose isomerase (EC 5.3.1.3), encoded by E2348C_3069.
- ATP + L-fuculose → ADP + H+ + L-Fuculose 1-phosphate in the cytosol. L-fuculokinase (EC 2.7.1.51), encoded by E2348C_3070.
- D-Fructose 1-phosphate + ATP → H+ + ADP + D-Fructose 1,6-bisphosphate in the cytosol. Fructose-1-phosphate kinase (EC 2.7.1.56), encoded by E2348C_2314.
- Glycerol 2-phosphate + H2O → Glycerol + Phosphate in the cytosol. Glycerol-2-phosphate phosphatase (EC 3.1.3.19), encoded by E2348C_2816.
- H2O + Glycerol 2-phosphate → Glycerol + Phosphate in the periplasm. Glycerol 2-phosphate phosphatase (periplasmic) (EC 3.1.3.19), encoded by E2348C_4379.
- D-Galactarate → H2O + 5-Dehydro-4-deoxy-D-glucarate in the cytosol. Galactarate dehydratase (EC 4.2.1.42), encoded by E2348C_3414.
- 5-Dehydro-4-deoxy-D-glucarate → Pyruvate + 2-Hydroxy-3-oxopropanoate in the cytosol. 5-dehydro-4-deoxyglucarate aldolase (EC 4.1.2.20), encoded by E2348C_3412.
- Hydroxypyruvate ⇌ 2-Hydroxy-3-oxopropanoate in the cytosol. Hydroxypyruvate isomerase (EC 5.3.1.22), encoded by E2348C_0442.
- H+ + NADH + 2-Hydroxy-3-oxopropanoate ⇌ NAD+ + (R)-Glycerate in the cytosol. Tartronate semialdehyde reductase (EC 1.1.1, 1.1.1.60), encoded by E2348C_0443 or E2348C_3411.
- NAD+ + L-Galactonate → H+ + D-Tagaturonate + NADH in the cytosol. L-galactonate oxidoreductase (EC 1.1.1.), encoded by E2348C_4657.
- D-Galacturonate ⇌ D-Tagaturonate in the cytosol. Glucuronate isomerase (D-galacturonate) (EC 5.3.1.12), encoded by E2348C_3385.
- NAD+ + D-Altronate ⇌ H+ + D-Tagaturonate + NADH in the cytosol. Tagaturonate reductase (EC 1.1.1.58), encoded by E2348C_1642.
- beta D-Galactose → D-Galactose in the periplasm. Aldose-1-epimerase (EC 5.1.3.3), encoded by E2348C_0633.
- H2O + Melibiose → D-Glucose + D-Galactose in the cytosol. A-galactosidase (melibiose) (EC 3.2.1.22), encoded by E2348C_4447.
- D-Galactose + ATP ⇌ ADP + alpha-D-Galactose 1-phosphate + H+ in the cytosol. Galactokinase (EC 2.7.1.6), encoded by E2348C_2187 or E2348C_0634.
- D-Glucarate → 5-Dehydro-4-deoxy-D-glucarate + H2O in the cytosol. Glucarate dehydratase (EC 4.2.1.40), encoded by E2348C_3055 or E2348C_3054.
- NAD+ + Galactitol 1-phosphate ⇌ H+ + D-Tagatose 6-phosphate + NADH in the cytosol. Galactitol-1-phosphate dehydrogenase (EC 1.1.1.251, 1.1.1.), encoded by E2348C_2236.
- D-Tagatose 6-phosphate + ATP → ADP + H+ + D-Tagatose 1,6-biphosphate in the cytosol. Phosphofructokinase (EC 2.7.1.11, 2.7.1.144, 2.7.1.56), encoded by E2348C_4220.
- D-Glucuronate ⇌ D-Fructuronate in the cytosol. Glucuronate isomerase (D-glucuronate) (EC 5.3.1.12), encoded by E2348C_3385.
- NAD+ + D-Mannonate ⇌ D-Fructuronate + H+ + NADH in the cytosol. Mannonate oxidoreductase (EC 1.1.1.57), encoded by E2348C_4629.
- H+ + NADH + Hydroxypyruvate → NAD+ + (R)-Glycerate in the cytosol. Hydroxypyruvate reductase (NADH) (EC 1.1.1.26, 1.1.1.29, 1.1.1.81), encoded by E2348C_1123 or E2348C_3805.
- NADPH + H+ + Hydroxypyruvate → (R)-Glycerate + NADP+ in the cytosol. Hydroxypyruvate reductase (NADPH) (EC 1.1.1, 1.1.1.79, 1.1.1.81), encoded by E2348C_1123 or E2348C_3805.
- Hexanoate (n-C6:0) + Acetyl-CoA → Hexanoyl-CoA (n-C6:0CoA) + Acetate in the cytosol. Acetyl-CoA:hexanoate-CoA transferase (EC 2.8.3.8), encoded by E2348C_2366 and E2348C_2367.
- Lactose + H2O → D-Glucose + D-Galactose in the cytosol. B-galactosidase (EC 3.2.1.108, 3.2.1.23), encoded by E2348C_0299.
- H2O + Lactose → D-Glucose + D-Galactose in the periplasm. B-galactosidase (EC 3.2.1.108, 3.2.1.23), encoded by E2348C_2279.
- L-Lyxose → L-Xylulose in the cytosol. Lyxose isomerase (EC 5.3.1.-), encoded by E2348C_4208.
- L-Xylulose + ATP → L-Xylulose 5-phosphate + H+ + ADP in the cytosol. L-xylulokinase (EC 2.7.1.53), encoded by E2348C_0064 or E2348C_3833.
- D-Malate + NAD+ → CO2 + Pyruvate + NADH in the cytosol. Malate decarboxylating oxidoreductase (decarboxylating) (EC 1.1.1.83), encoded by dmlA.
- D-Mannonate → 2-Dehydro-3-deoxy-D-gluconate + H2O in the cytosol. D-mannonate hydrolyase (EC 4.2.1.8), encoded by E2348C_4628.
- CoA + 2-Oxobutanoate → Propanoyl-CoA + Formate in the cytosol. 2-Oxobutanoate formate lyase (EC 2.3.1, 2.3.1.54), encoded by ((E2348C_0895 and E2348C_3404) and E2348C_2856) or (E2348C_0895 and E2348C_3404) or (E2348C_0895 and E2348C_3404).
- Oxalate + Formyl-CoA ⇌ Formate + Oxalyl-CoA in the cytosol. Formyl-CoA Transferase (EC 2.8.3.16), encoded by E2348C_2567.
- Oxalyl-CoA + H+ → CO2 + Formyl-CoA in the cytosol. Oxalyl-CoA decarboxylase (EC 4.1.1.8), encoded by E2348C_2566.
- H2O + 2-Phosphoglycolate → Glycolate + Phosphate in the cytosol. Phosphoglycolate phosphatase (EC 3.1.3.18), encoded by E2348C_3629.
- Ubiquinone-8 + Glycolate → Glyoxylate + Ubiquinol-8 in the cytosol. Glycolate oxidase, encoded by E2348C_3259 and E2348C_3257 and E2348C_3258.
- Menaquinone 8 + Glycolate → Glyoxylate + Menaquinol 8 in the cytosol. Glycolate oxidase, encoded by E2348C_3259 and E2348C_3257 and E2348C_3258.
- 2-Demethylmenaquinone 8 + Glycolate → Glyoxylate + 2-Demethylmenaquinol 8 in the cytosol. Glycolate oxidase, encoded by E2348C_3259 and E2348C_3257 and E2348C_3258.
- 6 H2O + myo-Inositol hexakisphosphate → myo-Inositol + 6 Phosphate in the periplasm. Phytase (periplasm), encoded by E2348C_0965.
- D-Mannose 1-phosphate ⇌ D-Mannose 6-phosphate in the cytosol. Phosphomannomutase (EC 5.4.2.8), encoded by E2348C_2190.
- D-Mannose 6-phosphate + H2O → D-Mannose + Phosphate in the cytosol. Mannose 6-phosphate phosphatase, encoded by E2348C_0773.
- D-Mannose + ATP → ADP + D-Mannose 6-phosphate + H+ in the cytosol. Hexokinase (D-mannose:ATP) (EC 2.7.1.1, 2.7.1.7), no gene assigned.
- 2-Deoxy-D-ribose 1-phosphate ⇌ 2-Deoxy-D-ribose 5-phosphate in the cytosol. Phosphopentomutase 2 (deoxyribose) (EC 5.4.2.7), encoded by E2348C_4681.
- 2-Deoxy-D-ribose 5-phosphate → Acetaldehyde + Glyceraldehyde 3-phosphate in the cytosol. Deoxyribose-phosphate aldolase (EC 4.1.2.4), encoded by E2348C_4679.
- Acetaldehyde + NADP+ + H2O → NADPH + 2 H+ + Acetate in the cytosol. Aldehyde dehydrogenase (acetaldehyde, NADP) (EC 1.2.1.-, 1.2.1.4, 1.2.1.5), encoded by E2348C_3837.
- alpha-D-Ribose 1-phosphate + ATP → ADP + D-Ribose 1,5-bisphosphate + H+ in the cytosol. Ribose 1-phosphokinase, no gene assigned.
- ATP + D-Ribose 1,5-bisphosphate → 5-Phospho-alpha-D-ribose 1-diphosphate + ADP in the cytosol. Ribose-1,5-bisphosphokinase (EC 2.7.4.23), encoded by E2348C_4423.
- H2O + alpha-D-Ribose 5-phosphate → Phosphate + D-Ribose in the periplasm. Ribose 5-phosphate phosphatase, encoded by E2348C_4379.
- L-Rhamnose ⇌ L-Rhamnulose in the cytosol. L-rhamnose isomerase (EC 5.3.1.14), encoded by E2348C_4208.
- L-Rhamnulose + ATP → L-Rhamnulose 1-phosphate + ADP + H+ in the cytosol. Rhamnulokinase (EC 2.7.1.5), encoded by E2348C_4209.
- L-tartrate → Oxaloacetate + H2O in the cytosol. L(+)-tartrate dehydratase (EC 4.2.1.32), encoded by E2348C_3354 and E2348C_3355.
- Taurine + 2-Oxoglutarate + O2 → H+ + CO2 + Aminoacetaldehyde + Succinate + Sulfite in the cytosol. Taurine dioxygenase (EC 1.14.11.17), encoded by E2348C_0308.
- H2O + Trehalose → 2 D-Glucose in the periplasm. Alpha,alpha-trehalase (periplasm) (EC 3.2.1.28), encoded by E2348C_1321.
- UDP-N-acetyl-D-galactosamine + H2O → N-Acetyl-D-galactosamine 1-phosphate + UMP + 2 H+ in the periplasm. UDP-N-acetyl-D-galactosamine pyrophosphohydrolase (periplasm) (EC 3.6.1.45), encoded by E2348C_0415.
- N-Acetyl-D-galactosamine 1-phosphate + H2O → N-Acetyl-D-galactosamine + Phosphate in the periplasm. N-acetyl-D-galactosamine 1-phosphatase (periplasm) (EC 3.1.3.10), no gene assigned.
- UDP-N-acetyl-D-glucosamine + H2O → 2 H+ + N-Acetyl-D-glucosamine 1-phosphate + UMP in the periplasm. UDP-N-acetyl-D-glucosamine pyrophosphohydrolase (periplasm) (EC 3.6.1.45), encoded by E2348C_0415.
- H2O + N-Acetyl-D-glucosamine 1-phosphate → Phosphate + N-Acetyl-D-glucosamine in the periplasm. N-acetyl-D-glucosamine 1-phosphatase (periplasm) (EC 3.1.3.10), no gene assigned.
- H2O + UDPgalactose → 2 H+ + UMP + alpha-D-Galactose 1-phosphate in the periplasm. UDPgalactose pyrophosphohydrolase (EC 3.6.1.45), encoded by E2348C_0415.
- H2O + alpha-D-Galactose 1-phosphate → Phosphate + D-Galactose in the periplasm. D-galactose 1-phosphatase (EC 3.1.3.94), encoded by E2348C_1052.
- UDPglucose + H2O → D-Glucose 1-phosphate + UMP + 2 H+ in the periplasm. UDPglucose pyrophosphohydrolase (EC 3.6.1.45, 3.6.1.8, 3.6.1.9), encoded by E2348C_0415.
- UDP-D-glucuronate + H2O → 2 H+ + D-Glucuronate 1-phosphate + UMP in the periplasm. UDP-D-glucuronate pyrophosphohydrolase (periplasm), encoded by E2348C_0415.
- H2O + D-Glucuronate 1-phosphate → Phosphate + D-Glucuronate in the periplasm. Glucuronate 1-phosphate phosphatase (periplasm), no gene assigned.
- Uridine + H2O → D-Ribose + Uracil in the cytosol. Uridine hydrolase (EC 3.2.2.3), encoded by E2348C_2308 or E2348C_0544 or E2348C_0030.
- D-Xylose ⇌ D-Xylulose in the cytosol. Xylose isomerase (EC 5.3.1.5), encoded by E2348C_3817.
- D-Xylulose + ATP → ADP + H+ + D-Xylulose 5-phosphate in the cytosol. Xylulokinase (EC 2.7.1.17), encoded by E2348C_0064 or E2348C_3816.
- D-Tagatose-1-phosphate + ATP → ADP + H+ + D-Tagatose 1,6-biphosphate in the cytosol. D Tagatose 1 phosphate kinase, encoded by E2348C_1852.
- H2O + chitobiose-6-phosphate → N-Acetyl-D-glucosamine 6-phosphate + N-Acetyl-D-glucosamine in the cytosol. Chitobiose-6-phosphate hydrolase, encoded by E2348C_1862. Closed in the default model.
- Sucrose + H2O → D-Fructose + D-Glucose in the cytosol. Sucrose hydrolyzing enzyme (EC 2.4.1.10, 2.4.1.4, 2.4.1.9), encoded by E2348C_2556.
- D-Arabinose ⇌ D-Ribulose in the cytosol. L-fucose isomerase (EC 5.3.1.3), encoded by E2348C_3069.
- N Acetyl D galactosamine 6 phosphate → D-Tagatose 6-phosphate in the cytosol. Galactosamine-6-phosphate isomerase, encoded by E2348C_3427.

Genes: E2348C_3805, E2348C_3833, E2348C_3476, E2348C_2965, E2348C_2045, E2348C_3823, E2348C_3154, E2348C_2366, E2348C_2367, E2348C_4392, E2348C_2613, E2348C_3497, E2348C_0030, E2348C_0559, E2348C_0303, E2348C_3837, E2348C_4413, E2348C_4419, E2348C_0449, E2348C_4414, E2348C_3384, E2348C_3661, E2348C_3495, E2348C_3494, E2348C_0063, E2348C_4515, E2348C_2308, E2348C_0544, E2348C_3123, E2348C_1862, E2348C_4005, E2348C_3768, E2348C_4004, E2348C_1324, E2348C_1323, E2348C_1322, E2348C_2601, E2348C_2602, E2348C_0478, E2348C_0207, E2348C_3298, E2348C_3827, E2348C_4679, E2348C_1697, E2348C_0773, E2348C_3069, E2348C_3070, E2348C_3004, E2348C_3067, E2348C_2567, E2348C_2314, E2348C_2816, E2348C_4379, E2348C_3857, E2348C_0560, E2348C_1052, E2348C_3414, E2348C_4657, E2348C_2187, E2348C_0634, E2348C_0633, E2348C_4447, E2348C_3412, E2348C_3055, E2348C_3054, E2348C_2236, E2348C_4258, E2348C_3259, E2348C_3257, E2348C_3258, E2348C_4230, E2348C_3682, E2348C_3385, E2348C_0330, E2348C_0442, E2348C_1123, E2348C_4519, E2348C_3834, E2348C_0299, E2348C_2279, E2348C_1553, E2348C_3066, E2348C_4208, E2348C_3846, dmlA, E2348C_1698, E2348C_4629, E2348C_0293, E2348C_0291, E2348C_0292, E2348C_0121, E2348C_0338, E2348C_3662, scpC, E2348C_4628, E2348C_0895, E2348C_3404, E2348C_2856, E2348C_2566, E2348C_4220, E2348C_3629, E2348C_2958, E2348C_0580, E2348C_0965, E2348C_2190, E2348C_3405, E2348C_3624, E2348C_4681, E2348C_2437, E2348C_4423, E2348C_4062, E2348C_0064, E2348C_4521, E2348C_3836, E2348C_0062, E2348C_4209, E2348C_4207, E2348C_1642, E2348C_3354, E2348C_3355, E2348C_0308, E2348C_3416, E2348C_3423, E2348C_2240, E2348C_2241, E2348C_4565, E2348C_2018, E2348C_2017, E2348C_3761, E2348C_1321, E2348C_0443, E2348C_3411, E2348C_0415, E2348C_0636, E2348C_0635, E2348C_0450, E2348C_4520, E2348C_3817, E2348C_3816, E2348C_1852, E2348C_2133, E2348C_2132, E2348C_2134, E2348C_2129, E2348C_2556, E2348C_3427